# Metabolic pathways - Streptomyces cynarae (part 4 of 9)
KEGG pathway scyn01100
Organism: Streptomyces cynarae (Prokaryotes > Bacteria > Actinomycetota > Streptomyces)
Derived from the reference map by orthology, which does not show that the pathway is active here.

## Methionine biosynthesis, aspartate => homoserine => methionine (module M00017, partly present)
Step 9: L-Homocysteine <=> L-Methionine. 5-Methyltetrahydrofolate + L-Homocysteine <=> Tetrahydrofolate + L-Methionine (R00946, EC 2.1.1.13). Catalysed by 5-methyltetrahydrofolate--homocysteine methyltransferase: metH (N8I84_09060).

## Phenylacetate degradation, phenylaxetate => acetyl-CoA/succinyl-CoA (module M00878, partly present)
Step 1: Phenylacetic acid <=> Phenylacetyl-CoA. ATP + Phenylacetic acid + CoA <=> AMP + Diphosphate + Phenylacetyl-CoA (R02539, EC 6.2.1.30). Catalysed by phenylacetate-CoA ligase: paaF (N8I84_37050).
Step 2: Phenylacetyl-CoA <=> 2-(1,2-Epoxy-1,2-dihydrophenyl)acetyl-CoA. Phenylacetyl-CoA + Oxygen + NADPH + H+ <=> 2-(1,2-Epoxy-1,2-dihydrophenyl)acetyl-CoA + H2O + NADP+ (R09838, EC 1.14.13.149). Catalysed by ring-1,2-phenylacetyl-CoA epoxidase subunit PaaA: paaA (N8I84_21065); ring-1,2-phenylacetyl-CoA epoxidase subunit PaaB: paaB (N8I84_21060); ring-1,2-phenylacetyl-CoA epoxidase subunit PaaC: paaC (N8I84_21055); ring-1,2-phenylacetyl-CoA epoxidase subunit PaaD: paaJ (N8I84_21050); ring-1,2-phenylacetyl-CoA epoxidase subunit PaaE: N8I84_21045.
Step 3: 2-(1,2-Epoxy-1,2-dihydrophenyl)acetyl-CoA <=> 2-Oxepin-2(3H)-ylideneacetyl-CoA (R09837, EC 5.3.3.18). Catalysed by 2-(1,2-epoxy-1,2-dihydrophenyl)acetyl-CoA isomerase: N8I84_18345, N8I84_25920.
Step 4: 2-Oxepin-2(3H)-ylideneacetyl-CoA <=> 3-Oxo-5,6-dehydrosuberyl-CoA semialdehyde. Reaction R09836. No gene is listed for this step.
Step 5: 3-Oxo-5,6-dehydrosuberyl-CoA semialdehyde <=> 3-Oxo-5,6-dehydrosuberyl-CoA. Reaction R09820. No gene is listed for this step.
Step 6: 3-Oxo-5,6-dehydrosuberyl-CoA <=> 5-Carboxy-2-pentenoyl-CoA. 3-Oxo-5,6-dehydrosuberyl-CoA + CoA <=> 5-Carboxy-2-pentenoyl-CoA + Acetyl-CoA (R09839, EC 2.3.1.223). Catalysed by 2-(1,2-epoxy-1,2-dihydrophenyl)acetyl-CoA isomerase: N8I84_18345, N8I84_25920.
Step 7: 5-Carboxy-2-pentenoyl-CoA <=> (3S)-3-Hydroxyadipyl-CoA. 5-Carboxy-2-pentenoyl-CoA + H2O <=> (3S)-3-Hydroxyadipyl-CoA (R06942, EC 4.2.1.17). Catalysed by enoyl-CoA hydratase: N8I84_03730, N8I84_27575; 3-hydroxyacyl-CoA dehydrogenase / enoyl-CoA hydratase / 3-hydroxybutyryl-CoA epimerase: N8I84_34125.
Step 8: (3S)-3-Hydroxyadipyl-CoA <=> 3-Oxoadipyl-CoA. (3S)-3-Hydroxyadipyl-CoA + NAD+ <=> 3-Oxoadipyl-CoA + NADH + H+ (R06941, EC 1.1.1.157, 1.1.1.35). Catalysed by 3-hydroxybutyryl-CoA dehydrogenase: N8I84_08715, N8I84_21090, N8I84_27235, N8I84_32190; 3-hydroxyacyl-CoA dehydrogenase / enoyl-CoA hydratase / 3-hydroxybutyryl-CoA epimerase: N8I84_34125.
Step 9: 3-Oxoadipyl-CoA <=> Succinyl-CoA. Succinyl-CoA + Acetyl-CoA <=> CoA + 3-Oxoadipyl-CoA (R00829, EC 2.3.1.16). Catalysed by acetyl-CoA acyltransferase: N8I84_11290, N8I84_12965, N8I84_07240, N8I84_30270.

## Shikimate pathway, phosphoenolpyruvate + erythrose-4P => chorismate (module M00022, partly present)
Step 1: Phosphoenolpyruvate + D-Erythrose 4-phosphate <=> 2-Dehydro-3-deoxy-D-arabino-heptonate 7-phosphate. Phosphoenolpyruvate + D-Erythrose 4-phosphate + H2O <=> 2-Dehydro-3-deoxy-D-arabino-heptonate 7-phosphate + Orthophosphate (R01826, EC 2.5.1.54). Catalysed by 3-deoxy-7-phosphoheptulonate synthase: N8I84_11800, N8I84_30920.
Step 2: 2-Dehydro-3-deoxy-D-arabino-heptonate 7-phosphate <=> 3-Dehydroquinate. 2-Dehydro-3-deoxy-D-arabino-heptonate 7-phosphate <=> 3-Dehydroquinate + Orthophosphate (R03083, EC 4.2.3.4). Catalysed by 3-dehydroquinate synthase: aroB (N8I84_08140).
Step 3: 3-Dehydroquinate <=> 3-Dehydroshikimate. 3-Dehydroquinate <=> 3-Dehydroshikimate + H2O (R03084, EC 4.2.1.10). Catalysed by 3-dehydroquinate dehydratase II: aroQ (N8I84_10905).
Step 4: 3-Dehydroshikimate <=> Shikimate. Reaction R02413. No gene is listed for this step.
Step 5: Shikimate <=> Shikimate 3-phosphate. ATP + Shikimate <=> ADP + Shikimate 3-phosphate (R02412, EC 2.7.1.71). Catalysed by shikimate kinase: N8I84_08145.
Step 6: Shikimate 3-phosphate <=> 5-O-(1-Carboxyvinyl)-3-phosphoshikimate. Phosphoenolpyruvate + Shikimate 3-phosphate <=> Orthophosphate + 5-O-(1-Carboxyvinyl)-3-phosphoshikimate (R03460, EC 2.5.1.19). Catalysed by 3-phosphoshikimate 1-carboxyvinyltransferase: aroA (N8I84_26335).
Step 7: 5-O-(1-Carboxyvinyl)-3-phosphoshikimate <=> Chorismate. 5-O-(1-Carboxyvinyl)-3-phosphoshikimate <=> Chorismate + Orthophosphate (R01714, EC 4.2.3.5). Catalysed by chorismate synthase: aroC (N8I84_08150), aroC (N8I84_14940).

## Tryptophan biosynthesis, chorismate => tryptophan (module M00023, partly present)
Step 1: Chorismate <=> Anthranilate. Chorismate + Ammonia <=> Anthranilate + Pyruvate + H2O (R00985, EC 4.1.3.27). Catalysed by anthranilate synthase component I: N8I84_11420. Alternatively: Chorismate + L-Glutamine <=> Anthranilate + Pyruvate + L-Glutamate (R00986, EC 4.1.3.27). Catalysed by anthranilate synthase component I: N8I84_11420.
Step 2: Anthranilate <=> N-(5-Phospho-D-ribosyl)anthranilate. N-(5-Phospho-D-ribosyl)anthranilate + Diphosphate <=> Anthranilate + 5-Phospho-alpha-D-ribose 1-diphosphate (R01073, EC 2.4.2.18). Catalysed by anthranilate phosphoribosyltransferase: trpD (N8I84_11940).
Step 3: N-(5-Phospho-D-ribosyl)anthranilate <=> 1-(2-Carboxyphenylamino)-1-deoxy-D-ribulose 5-phosphate (R03509, EC 5.3.1.24). Catalysed by phosphoribosyl isomerase A: priA.
Step 4: 1-(2-Carboxyphenylamino)-1-deoxy-D-ribulose 5-phosphate <=> Indoleglycerol phosphate. 1-(2-Carboxyphenylamino)-1-deoxy-D-ribulose 5-phosphate <=> Indoleglycerol phosphate + CO2 + H2O (R03508, EC 4.1.1.48). Catalysed by indole-3-glycerol phosphate synthase: trpC (N8I84_11395).
Step 5: Indoleglycerol phosphate <=> L-Tryptophan. L-Serine + Indoleglycerol phosphate <=> L-Tryptophan + D-Glyceraldehyde 3-phosphate + H2O (R02722, EC 4.2.1.20). Catalysed by tryptophan synthase alpha chain: trpA (N8I84_11380); tryptophan synthase beta chain: trpB (N8I84_11385).

## Riboflavin biosynthesis, plants and bacteria, GTP => riboflavin/FMN/FAD (module M00125, partly present)
Step 1: GTP <=> 2,5-Diamino-6-(5-phospho-D-ribosylamino)pyrimidin-4(3H)-one. GTP + 4 H2O <=> Formate + 2,5-Diamino-6-(5-phospho-D-ribosylamino)pyrimidin-4(3H)-one + 2 Orthophosphate (R00425, EC 3.5.4.25). Catalysed by GTP cyclohydrolase II: N8I84_19670, ribA (N8I84_33570); 3,4-dihydroxy 2-butanone 4-phosphate synthase / GTP cyclohydrolase II: N8I84_07835.
Step 2: 2,5-Diamino-6-(5-phospho-D-ribosylamino)pyrimidin-4(3H)-one <=> 5-Amino-6-(5'-phosphoribosylamino)uracil. Reaction R03459. No gene is listed for this step.
Step 3: 5-Amino-6-(5'-phosphoribosylamino)uracil <=> 5-Amino-6-(5'-phospho-D-ribitylamino)uracil. Reaction R03458. No gene is listed for this step.
Step 4: 5-Amino-6-(5'-phospho-D-ribitylamino)uracil <=> 5-Amino-6-(1-D-ribitylamino)uracil. Reaction R07280. No gene is listed for this step.
Step 5: New starting compound: D-Ribulose 5-phosphate <=> L-3,4-Dihydroxybutan-2-one 4-phosphate. D-Ribulose 5-phosphate <=> L-3,4-Dihydroxybutan-2-one 4-phosphate + Formate (R07281, EC 4.1.99.12). Catalysed by 3,4-dihydroxy 2-butanone 4-phosphate synthase / GTP cyclohydrolase II: N8I84_07835.
Step 6: 5-Amino-6-(1-D-ribitylamino)uracil + L-3,4-Dihydroxybutan-2-one 4-phosphate <=> 6,7-Dimethyl-8-(D-ribityl)lumazine. 5-Amino-6-(1-D-ribitylamino)uracil + L-3,4-Dihydroxybutan-2-one 4-phosphate <=> 6,7-Dimethyl-8-(D-ribityl)lumazine + 2 H2O + Orthophosphate (R04457, EC 2.5.1.78). Catalysed by 6,7-dimethyl-8-ribityllumazine synthase: ribH (N8I84_07830).
Step 7: 6,7-Dimethyl-8-(D-ribityl)lumazine <=> Riboflavin. 2 6,7-Dimethyl-8-(D-ribityl)lumazine <=> Riboflavin + 5-Amino-6-(1-D-ribitylamino)uracil (R00066, EC 2.5.1.9). Catalysed by riboflavin synthase: N8I84_07845.
Step 8: Riboflavin <=> FMN. ATP + Riboflavin <=> ADP + FMN (R00549, EC 2.7.1.26). Catalysed by riboflavin kinase / FMN adenylyltransferase: N8I84_28840.
Step 9: FMN <=> FAD. ATP + FMN <=> Diphosphate + FAD (R00161, EC 2.7.7.2). Catalysed by riboflavin kinase / FMN adenylyltransferase: N8I84_28840.

## De novo pyrimidine biosynthesis, glutamine (+ PRPP) => UMP (module M00051, partly present)
Step 1: L-Glutamine <=> Carbamoyl phosphate. Reaction R00575 (carB, carA), as in step 2 of module M00978.
Step 2: Carbamoyl phosphate <=> N-Carbamoyl-L-aspartate. Carbamoyl phosphate + L-Aspartate <=> Orthophosphate + N-Carbamoyl-L-aspartate (R01397, EC 2.1.3.2). Catalysed by aspartate carbamoyltransferase catalytic subunit: N8I84_08105.
Step 3: N-Carbamoyl-L-aspartate <=> (S)-Dihydroorotate. (S)-Dihydroorotate + H2O <=> N-Carbamoyl-L-aspartate (R01993, EC 3.5.2.3). Catalysed by dihydroorotase: N8I84_08100.
Step 4: (S)-Dihydroorotate <=> Orotate. (S)-Dihydroorotate + Quinone <=> Orotate + Hydroquinone (R01868, EC 1.3.5.2). Catalysed by dihydroorotate dehydrogenase: N8I84_08080.
Step 5: Orotate + 5-Phospho-alpha-D-ribose 1-diphosphate <=> Orotidine 5'-phosphate. Orotidine 5'-phosphate + Diphosphate <=> Orotate + 5-Phospho-alpha-D-ribose 1-diphosphate (R01870, EC 2.4.2.10). Catalysed by orotate phosphoribosyltransferase: pyrE (N8I84_21885).
Step 6: Orotidine 5'-phosphate <=> UMP. Orotidine 5'-phosphate <=> UMP + CO2 (R00965, EC 4.1.1.23). Catalysed by orotidine-5'-phosphate decarboxylase: pyrF (N8I84_08075), pyrF (N8I84_42160).

## Cobalamin biosynthesis, cobyrinate a,c-diamide => cobalamin (module M00122, partly present)
Step 1: Cob(II)yrinate a,c diamide <=> Adenosyl cobyrinate a,c diamide. 2 ATP + 2 Cob(II)yrinate a,c diamide + [Reduced NADPH---hemoprotein reductase] <=> 2 Triphosphate + 2 Adenosyl cobyrinate a,c diamide + [Oxidized NADPH---hemoprotein reductase] (R12184, EC 2.5.1.17). Catalysed by cob(I)alamin adenosyltransferase: N8I84_27215; cob(I)alamin adenosyltransferase: cobO (N8I84_10275).
Step 2: Adenosyl cobyrinate a,c diamide <=> Adenosyl cobyrinate hexaamide. Adenosyl cobyrinate a,c diamide + 4 L-Glutamine + 4 ATP + 4 H2O <=> Adenosyl cobyrinate hexaamide + 4 L-Glutamate + 4 Orthophosphate + 4 ADP (R05225, EC 6.3.5.10). Catalysed by adenosylcobyric acid synthase: N8I84_10260.
Step 3: Adenosyl cobyrinate hexaamide <=> Adenosyl cobinamide. ATP + Adenosyl cobyrinate hexaamide + (R)-1-Aminopropan-2-ol <=> ADP + Orthophosphate + Adenosyl cobinamide (R07302, EC 6.3.1.10). Catalysed by adenosylcobinamide-phosphate synthase: N8I84_10255.
Step 4: Adenosyl cobinamide <=> Adenosyl cobinamide phosphate. Reaction R05221 or R06558. No gene is listed for this step.
Alternative to steps 3-4: Adenosyl cobyrinate hexaamide <=> Adenosyl cobinamide phosphate. Adenosyl cobyrinate hexaamide + D-1-Aminopropan-2-ol O-phosphate + ATP <=> Adenosyl cobinamide phosphate + ADP + Orthophosphate (R06529, EC 6.3.1.10). Catalysed by adenosylcobinamide-phosphate synthase: N8I84_10255.
Step 5: Adenosyl cobinamide phosphate <=> Adenosine-GDP-cobinamide. Reaction R05222. No gene is listed for this step.
Step 6: New starting compound: Dimethylbenzimidazole <=> N1-(5-Phospho-alpha-D-ribosyl)-5,6-dimethylbenzimidazole. Nicotinate D-ribonucleotide + Dimethylbenzimidazole <=> Nicotinate + N1-(5-Phospho-alpha-D-ribosyl)-5,6-dimethylbenzimidazole + H+ (R04148, EC 2.4.2.21). Catalysed by nicotinate-nucleotide--dimethylbenzimidazole phosphoribosyltransferase: cobT (N8I84_12070).
Step 7: N1-(5-Phospho-alpha-D-ribosyl)-5,6-dimethylbenzimidazole <=> alpha-Ribazole. N1-(5-Phospho-alpha-D-ribosyl)-5,6-dimethylbenzimidazole + H2O <=> alpha-Ribazole + Orthophosphate (R04594, EC 3.1.3.73). Catalysed by ribonuclease H / adenosylcobalamin/alpha-ribazole phosphatase: N8I84_12790.
Step 8: Adenosine-GDP-cobinamide + alpha-Ribazole <=> Cobamide coenzyme. Reaction R05223. No gene is listed for this step.

## Trans-cinnamate degradation, trans-cinnamate => acetyl-CoA (module M00545, partly present)
Step 1: trans-Cinnamate <=> cis-3-(3-Carboxyethenyl)-3,5-cyclohexadiene-1,2-diol. trans-Cinnamate + Oxygen + NADH + H+ <=> cis-3-(3-Carboxyethenyl)-3,5-cyclohexadiene-1,2-diol + NAD+ (R06783, EC 1.14.12.19). Catalysed by 3-phenylpropionate/trans-cinnamate dioxygenase ferredoxin reductase component: N8I84_11755, N8I84_13515; 3-phenylpropionate/trans-cinnamate dioxygenase ferredoxin component: N8I84_06825, N8I84_10675.
Step 2: cis-3-(3-Carboxyethenyl)-3,5-cyclohexadiene-1,2-diol <=> trans-2,3-Dihydroxycinnamate. Reaction R06785. No gene is listed for this step.
Step 3: From the substrate of step 1: trans-Cinnamate <=> trans-3-Hydroxycinnamate. Reaction R06781. No gene is listed for this step.
Step 4: trans-3-Hydroxycinnamate <=> trans-2,3-Dihydroxycinnamate. trans-3-Hydroxycinnamate + Oxygen + NADH + H+ <=> trans-2,3-Dihydroxycinnamate + H2O + NAD+ (R06787, EC 1.14.13.127). Catalysed by 3-(3-hydroxy-phenyl)propionate hydroxylase: N8I84_29295, N8I84_31730.
Step 5: trans-2,3-Dihydroxycinnamate <=> 2-Hydroxy-6-ketononatrienedioate. Reaction R06788. No gene is listed for this step.
Step 6: 2-Hydroxy-6-ketononatrienedioate <=> 2-Hydroxy-2,4-pentadienoate. 2-Hydroxy-6-ketononatrienedioate + H2O <=> 2-Hydroxy-2,4-pentadienoate + Fumarate (R06789, EC 3.7.1.14). Catalysed by 2-hydroxy-6-oxonona-2,4-dienedioate hydrolase: N8I84_00480.
Step 7: 2-Hydroxy-2,4-pentadienoate <=> 4-Hydroxy-2-oxopentanoate. 2-Hydroxy-2,4-pentadienoate + H2O <=> 4-Hydroxy-2-oxopentanoate (R02601, EC 4.2.1.80). Catalysed by 2-keto-4-pentenoate hydratase: N8I84_00605.
Step 8: 4-Hydroxy-2-oxopentanoate <=> Acetaldehyde. Acetaldehyde + Pyruvate <=> 4-Hydroxy-2-oxopentanoate (R00750, EC 4.1.3.39). Catalysed by 4-hydroxy 2-oxovalerate aldolase: dmpG (N8I84_00595).
Step 9: Acetaldehyde <=> Acetyl-CoA. Acetaldehyde + CoA + NAD+ <=> Acetyl-CoA + NADH + H+ (R00228, EC 1.2.1.10). Catalysed by acetaldehyde dehydrogenase: N8I84_00600.

## Xylene degradation, xylene => methylbenzoate (module M00537, partly present)
Step 1: p-Xylene <=> 4-Methylbenzyl alcohol. Reaction R05288. No gene is listed for this step.
Step 2: 4-Methylbenzyl alcohol <=> p-Tolualdehyde. 4-Methylbenzyl alcohol + NAD+ <=> p-Tolualdehyde + NADH + H+ (R05282, EC 1.1.1.90). Catalysed by aryl-alcohol dehydrogenase: N8I84_04515.
Step 3: p-Tolualdehyde <=> Toluate. p-Tolualdehyde + NADP+ + H2O <=> Toluate + NADPH + H+ (R05289, EC 1.2.1.28). Catalysed by benzaldehyde dehydrogenase (NAD): N8I84_05405.
Step 4: New starting compound: o-Xylene <=> 2-Methylbenzyl alcohol. Reaction R05442. No gene is listed for this step.
Step 5: 2-Methylbenzyl alcohol <=> 2-Methylbenzaldehyde. 2-Methylbenzyl alcohol + NAD+ <=> 2-Methylbenzaldehyde + NADH + H+ (R05348, EC 1.1.1.90). Catalysed by aryl-alcohol dehydrogenase: N8I84_04515.
Step 6: 2-Methylbenzaldehyde <=> o-Toluate. 2-Methylbenzaldehyde + NADP+ + H2O <=> o-Toluate + NADPH + H+ (R05663, EC 1.2.1.28). Catalysed by benzaldehyde dehydrogenase (NAD): N8I84_05405.
Step 7: New starting compound: m-Xylene <=> 3-Methylbenzyl alcohol. Reaction R05443. No gene is listed for this step.
Step 8: 3-Methylbenzyl alcohol <=> 3-Methylbenzaldehyde. 3-Methylbenzyl alcohol + NAD+ <=> 3-Methylbenzaldehyde + NADH + H+ (R05347, EC 1.1.1.90). Catalysed by aryl-alcohol dehydrogenase: N8I84_04515.
Step 9: 3-Methylbenzaldehyde <=> m-Methylbenzoate. 3-Methylbenzaldehyde + NADP+ + H2O <=> m-Methylbenzoate + NADPH + H+ (R05664, EC 1.2.1.28). Catalysed by benzaldehyde dehydrogenase (NAD): N8I84_05405.

## Pyocyanine biosynthesis, chorismate => pyocyanine (module M00835, partly present)
Step 1: Chorismate <=> 2-Amino-2-deoxyisochorismate. 2-Amino-2-deoxyisochorismate + L-Glutamate <=> Chorismate + L-Glutamine (R08956, EC 2.6.1.86). Catalysed by 2-amino-4-deoxychorismate synthase: N8I84_11805, N8I84_14855, N8I84_30910.
Step 2: 2-Amino-2-deoxyisochorismate <=> (5S,6S)-6-Amino-5-hydroxycyclohexa-1,3-diene-1-carboxylate. 2-Amino-2-deoxyisochorismate + H2O <=> (5S,6S)-6-Amino-5-hydroxycyclohexa-1,3-diene-1-carboxylate + Pyruvate (R11463, EC 3.3.2.15). Catalysed by trans-2,3-dihydro-3-hydroxyanthranilic acid synthase: N8I84_14850, N8I84_30915.
Step 3: (5S,6S)-6-Amino-5-hydroxycyclohexa-1,3-diene-1-carboxylate <=> (1R,6S)-6-Amino-5-oxocyclohex-2-ene-1-carboxylate (R09707, EC 5.3.3.17). Catalysed by trans-2,3-dihydro-3-hydroxyanthranilate isomerase: N8I84_14870.
Step 4: (1R,6S)-6-Amino-5-oxocyclohex-2-ene-1-carboxylate <=> (1R,5aS,6R)-4a-Hydroxy-1,4,4a,5,5a,6,9,10a-octahydrophenazine-1,6-dicarboxylate. 2 (1R,6S)-6-Amino-5-oxocyclohex-2-ene-1-carboxylate <=> (1R,5aS,6R)-4a-Hydroxy-1,4,4a,5,5a,6,9,10a-octahydrophenazine-1,6-dicarboxylate + H2O (R11568). Catalysed by phenazine biosynthesis protein: N8I84_14890.
Step 5: (1R,5aS,6R)-4a-Hydroxy-1,4,4a,5,5a,6,9,10a-octahydrophenazine-1,6-dicarboxylate <=> (1R,6R)-1,4,5,5a,6,9-Hexahydrophenazine-1,6-dicarboxylate. (1R,5aS,6R)-4a-Hydroxy-1,4,4a,5,5a,6,9,10a-octahydrophenazine-1,6-dicarboxylate <=> (1R,6R)-1,4,5,5a,6,9-Hexahydrophenazine-1,6-dicarboxylate + H2O (R11569). Catalysed by phenazine biosynthesis protein: N8I84_14890.
Step 6: (1R,6R)-1,4,5,5a,6,9-Hexahydrophenazine-1,6-dicarboxylate <=> (1R,10aS)-1,4,10,10a-Tetrahydrophenazine-1-carboxylate. (1R,6R)-1,4,5,5a,6,9-Hexahydrophenazine-1,6-dicarboxylate + Oxygen <=> (1R,10aS)-1,4,10,10a-Tetrahydrophenazine-1-carboxylate + Hydrogen peroxide + CO2 (R11570). Non-enzymatic.
Step 7: (1R,10aS)-1,4,10,10a-Tetrahydrophenazine-1-carboxylate <=> (10aS)-10,10a-Dihydrophenazine-1-carboxylate. (1R,10aS)-1,4,10,10a-Tetrahydrophenazine-1-carboxylate + Oxygen <=> (10aS)-10,10a-Dihydrophenazine-1-carboxylate + Hydrogen peroxide (R11491, EC 1.10.3.16). Catalysed by dihydrophenazinedicarboxylate synthase: phzG (N8I84_14875).
Step 8: (10aS)-10,10a-Dihydrophenazine-1-carboxylate <=> 5,10-Dihydrophenazine-1-carboxylate (R11576). Non-enzymatic.
Step 9: 5,10-Dihydrophenazine-1-carboxylate <=> Phenazine-1-carboxylate. 5,10-Dihydrophenazine-1-carboxylate + Oxygen <=> Phenazine-1-carboxylate + Hydrogen peroxide (R11577). Non-enzymatic.
Step 10: Phenazine-1-carboxylate <=> 5-Methylphenazine-1-carboxylate. Reaction R11533. No gene is listed for this step.
Step 11: 5-Methylphenazine-1-carboxylate <=> Pyocyanine. Reaction R11346. No gene is listed for this step.

## Thiamine biosynthesis, prokaryotes, AIR (+ DXP/glycine) => TMP/TPP (module M00895, partly present)
Step 1: Sulfur-carrier protein <=> Adenylyl-[sulfur-carrier protein]. Reaction R07459. No gene is listed for this step.
Step 2: Adenylyl-[sulfur-carrier protein] <=> Thiocarboxy-[sulfur-carrier protein]. Reaction R07461. No gene is listed for this step.
Step 3: New starting compound: Glycine <=> Iminoglycine. Glycine + Oxygen <=> Iminoglycine + Hydrogen peroxide (R07463, EC 1.4.3.19). Catalysed by glycine oxidase: thiO (N8I84_11760).
Step 4: 1-Deoxy-D-xylulose 5-phosphate + Iminoglycine + Thiocarboxy-[sulfur-carrier protein] <=> 2-[(2R,5Z)-2-Carboxy-4-methylthiazol-5(2H)-ylidene]ethyl phosphate. 1-Deoxy-D-xylulose 5-phosphate + Iminoglycine + Thiocarboxy-[sulfur-carrier protein] <=> 2-[(2R,5Z)-2-Carboxy-4-methylthiazol-5(2H)-ylidene]ethyl phosphate + Sulfur-carrier protein + 2 H2O (R10247, EC 2.8.1.10). Catalysed by thiazole synthase: N8I84_11770.
Step 5: 2-[(2R,5Z)-2-Carboxy-4-methylthiazol-5(2H)-ylidene]ethyl phosphate <=> 2-(2-Carboxy-4-methylthiazol-5-yl)ethyl phosphate. Reaction R09977. No gene is listed for this step.
Step 6: New starting compound: Aminoimidazole ribotide <=> 4-Amino-2-methyl-5-(phosphooxymethyl)pyrimidine. Aminoimidazole ribotide + S-Adenosyl-L-methionine <=> 4-Amino-2-methyl-5-(phosphooxymethyl)pyrimidine + 5'-Deoxyadenosine + L-Methionine + Formate + CO (R03472, EC 4.1.99.17). Catalysed by phosphomethylpyrimidine synthase: thiC (N8I84_20565).
Step 7: 4-Amino-2-methyl-5-(phosphooxymethyl)pyrimidine <=> 4-Amino-5-hydroxymethyl-2-methylpyrimidine diphosphate. ATP + 4-Amino-2-methyl-5-(phosphooxymethyl)pyrimidine <=> ADP + 4-Amino-5-hydroxymethyl-2-methylpyrimidine diphosphate (R04509, EC 2.7.4.7). Catalysed by hydroxymethylpyrimidine/phosphomethylpyrimidine kinase: thiD (N8I84_34510).
Step 8: 4-Amino-5-hydroxymethyl-2-methylpyrimidine diphosphate + 2-(2-Carboxy-4-methylthiazol-5-yl)ethyl phosphate <=> Thiamin monophosphate. 4-Amino-5-hydroxymethyl-2-methylpyrimidine diphosphate + 2-(2-Carboxy-4-methylthiazol-5-yl)ethyl phosphate <=> Thiamin monophosphate + Diphosphate + CO2 (R10712, EC 2.5.1.3). Catalysed by thiamine-phosphate pyrophosphorylase: thiE (N8I84_11745).
Step 9: Thiamin monophosphate <=> Thiamin diphosphate. ATP + Thiamin monophosphate <=> ADP + Thiamin diphosphate (R00617, EC 2.7.4.16). Catalysed by thiamine-monophosphate kinase: N8I84_28165.

## Trehalose biosynthesis, D-glucose-1P => trehalose (module M00565, partly present)
Step 1: D-Glucose 1-phosphate <=> ADP-glucose. ATP + D-Glucose 1-phosphate <=> Diphosphate + ADP-glucose (R00948, EC 2.7.7.27). Catalysed by glucose-1-phosphate adenylyltransferase: glgC (N8I84_05865).
Step 2: ADP-glucose <=> Amylose. Reaction R02421. No gene is listed for this step.
Step 3: Amylose <=> Starch (R02110, EC 2.4.1.18). Catalysed by 1,4-alpha-glucan branching enzyme: glgB (N8I84_04800), glgB (N8I84_27465).
Step 4: Starch <=> Maltodextrin. Starch + n H2O <=> (n+1) Maltodextrin (R11261, EC 3.2.1.68). Catalysed by isoamylase: glgX (N8I84_30620).
Step 5: Maltodextrin <=> 1-alpha-D-[(1->4)-alpha-D-Glucosyl](n-1)-alpha-D-glucopyranoside (R01824, EC 5.4.99.15). Catalysed by (1->4)-alpha-D-glucan 1-alpha-D-glucosylmutase: treY (N8I84_30615).
Step 6: 1-alpha-D-[(1->4)-alpha-D-Glucosyl](n-1)-alpha-D-glucopyranoside <=> alpha,alpha-Trehalose. 1-alpha-D-[(1->4)-alpha-D-Glucosyl](n-1)-alpha-D-glucopyranoside + H2O <=> alpha,alpha-Trehalose + Maltodextrin (R11256, EC 3.2.1.141). Catalysed by maltooligosyltrehalose trehalohydrolase: treZ (N8I84_30595).

## Betaine degradation, bacteria, betaine => pyruvate (module M00975, partly present)
Step 1: Betaine <=> N,N-Dimethylglycine. Reaction R13016. No gene is listed for this step.
Step 2: N,N-Dimethylglycine <=> Sarcosine. N,N-Dimethylglycine + Tetrahydrofolate + Oxygen <=> Sarcosine + 5,10-Methylenetetrahydrofolate + Hydrogen peroxide (R01564, EC 1.5.3.10). Catalysed by dimethylglycine oxidase: N8I84_06770.
Step 3: Sarcosine <=> Glycine. Sarcosine + H2O + Oxygen <=> Glycine + Formaldehyde + Hydrogen peroxide (R00610, EC 1.5.3.1). Catalysed by sarcosine oxidase: solA (N8I84_06050), solA (N8I84_06055), solA (N8I84_09855), N8I84_14770; sarcosine oxidase, subunit alpha: N8I84_06750; sarcosine oxidase, subunit beta: N8I84_06755. Alternatively: Sarcosine + Tetrahydrofolate + Oxygen <=> Glycine + 5,10-Methylenetetrahydrofolate + Hydrogen peroxide (R12967, EC 1.5.3.24). Catalysed by sarcosine oxidase, subunit alpha: N8I84_06750; sarcosine oxidase, subunit beta: N8I84_06755.
Step 4: Glycine <=> L-Serine. 5,10-Methylenetetrahydrofolate + Glycine + H2O <=> Tetrahydrofolate + L-Serine (R00945, EC 2.1.2.1). Catalysed by glycine hydroxymethyltransferase: N8I84_06760, N8I84_24605, N8I84_27120, N8I84_27655.
Step 5: L-Serine <=> Pyruvate. L-Serine <=> Pyruvate + Ammonia (R00220, EC 4.3.1.17, 4.3.1.19). Catalysed by L-serine dehydratase: N8I84_06740, N8I84_27650; threonine dehydratase: ilvA (N8I84_25185).

## NAD biosynthesis, tryptophan => quinolinate => NAD (module M00912, partly present)
Step 1: L-Tryptophan <=> L-Formylkynurenine. L-Tryptophan + Oxygen <=> L-Formylkynurenine (R00678, EC 1.13.11.11). Catalysed by tryptophan 2,3-dioxygenase: N8I84_21905.
Step 2: L-Formylkynurenine <=> L-Kynurenine. Reaction R01959. No gene is listed for this step.
Step 3: L-Kynurenine <=> 3-Hydroxy-L-kynurenine. Reaction R01960. No gene is listed for this step.
Step 4: 3-Hydroxy-L-kynurenine <=> 3-Hydroxyanthranilate. 3-Hydroxy-L-kynurenine + H2O <=> 3-Hydroxyanthranilate + L-Alanine (R02668, EC 3.7.1.3). Catalysed by kynureninase: kynU (N8I84_21910).
Step 5: 3-Hydroxyanthranilate <=> 2-Amino-3-carboxymuconate semialdehyde. Reaction R02665. No gene is listed for this step.
Step 6: 2-Amino-3-carboxymuconate semialdehyde <=> Quinolinate. Quinolinate + H2O <=> 2-Amino-3-carboxymuconate semialdehyde (R04293). Non-enzymatic.
Step 7: Quinolinate <=> Nicotinate D-ribonucleotide. Reaction R03348 (nadC), as in step 3 of module M00115.
Step 8: Nicotinate D-ribonucleotide <=> Deamino-NAD+. Reaction R03005 (nadD), as in step 4 of module M00115.
Step 9: Deamino-NAD+ <=> NAD+. Reaction R00257 (N8I84_12425), as in step 5 of module M00115.

## Pyrimidine degradation, uracil => beta-alanine, thymine => 3-aminoisobutanoate (module M00046, partly present)
Step 1: Uracil <=> 5,6-Dihydrouracil. Reaction R00978 or R00977. No gene is listed for this step.
Step 2: 5,6-Dihydrouracil <=> 3-Ureidopropionate. 5,6-Dihydrouracil + H2O <=> 3-Ureidopropionate (R02269, EC 3.5.2.2). Catalysed by dihydropyrimidinase: hydA (N8I84_32020).
Step 3: 3-Ureidopropionate <=> beta-Alanine. 3-Ureidopropionate + H2O <=> beta-Alanine + CO2 + Ammonia (R00905, EC 3.5.1.6). Catalysed by beta-ureidopropionase: N8I84_32000, N8I84_32015; beta-ureidopropionase / N-carbamoyl-L-amino-acid hydrolase: N8I84_16865, N8I84_41340.
Step 4: New starting compound: Thymine <=> (R)-5,6-Dihydrothymine. Reaction R01415 or R11026. No gene is listed for this step.
Step 5: (R)-5,6-Dihydrothymine <=> (R)-3-Ureidoisobutyrate. (R)-5,6-Dihydrothymine + H2O <=> (R)-3-Ureidoisobutyrate (R03055, EC 3.5.2.2). Catalysed by dihydropyrimidinase: hydA.
Step 6: (R)-3-Ureidoisobutyrate <=> (R)-3-Amino-2-methylpropanoate. (R)-3-Ureidoisobutyrate + H2O <=> (R)-3-Amino-2-methylpropanoate + CO2 + Ammonia (R04666, EC 3.5.1.6). Catalysed by beta-ureidopropionase: N8I84_32000, N8I84_32015; beta-ureidopropionase / N-carbamoyl-L-amino-acid hydrolase: N8I84_16865, N8I84_41340.

## Tyrosine degradation, tyrosine => homogentisate (module M00044, partly present)
Step 1: L-Tyrosine <=> 3-(4-Hydroxyphenyl)pyruvate. L-Tyrosine + 2-Oxoglutarate <=> 3-(4-Hydroxyphenyl)pyruvate + L-Glutamate (R00734, EC 2.6.1.1, 2.6.1.9). Catalysed by aspartate aminotransferase: N8I84_23750; histidinol-phosphate aminotransferase: cobC, N8I84_11475, hisC, N8I84_32960.
Step 2: 3-(4-Hydroxyphenyl)pyruvate <=> Homogentisate. 3-(4-Hydroxyphenyl)pyruvate + Oxygen <=> Homogentisate + CO2 (R02521, EC 1.13.11.27). Catalysed by 4-hydroxyphenylpyruvate dioxygenase: hppD (N8I84_16085).
Step 3: Homogentisate <=> 4-Maleylacetoacetate. Homogentisate + Oxygen <=> 4-Maleylacetoacetate (R02519, EC 1.13.11.5). Catalysed by homogentisate 1,2-dioxygenase: hmgA (N8I84_09425).
Step 4: 4-Maleylacetoacetate <=> 4-Fumarylacetoacetate. Reaction R03181. No gene is listed for this step.
Step 5: 4-Fumarylacetoacetate <=> Acetoacetate + Fumarate. Acetoacetate + Fumarate <=> 4-Fumarylacetoacetate + H2O (R01364, EC 3.7.1.2). Catalysed by fumarylacetoacetase: fahA (N8I84_23485).

## F420 biosynthesis, archaea (module M00378, partly present)
Step 1: 5-Amino-6-(1-D-ribitylamino)uracil <=> 5-Amino-5-(4-hydroxybenzyl)-6-(D-ribitylimino)-5,6-dihydrouracil. 5-Amino-6-(1-D-ribitylamino)uracil + L-Tyrosine + S-Adenosyl-L-methionine <=> 5-Amino-5-(4-hydroxybenzyl)-6-(D-ribitylimino)-5,6-dihydrouracil + Iminoglycine + L-Methionine + 5'-Deoxyadenosine (R12161, EC 2.5.1.147). Catalysed by FO synthase: N8I84_18200.
Step 2: 5-Amino-5-(4-hydroxybenzyl)-6-(D-ribitylimino)-5,6-dihydrouracil <=> 7,8-Didemethyl-8-hydroxy-5-deazariboflavin. 5-Amino-5-(4-hydroxybenzyl)-6-(D-ribitylimino)-5,6-dihydrouracil + S-Adenosyl-L-methionine <=> 7,8-Didemethyl-8-hydroxy-5-deazariboflavin + Ammonia + L-Methionine + 5'-Deoxyadenosine (R12162, EC 4.3.1.32). Catalysed by FO synthase: N8I84_18200.
Step 3: New starting compound: (2S)-2-Phospholactate <=> (2S)-Lactyl-2-diphospho-5'-guanosine. (2S)-2-Phospholactate + GTP <=> (2S)-Lactyl-2-diphospho-5'-guanosine + Diphosphate (R09397, EC 2.7.7.68). Catalysed by 2-phospho-L-lactate/phosphoenolpyruvate guanylyltransferase: cofC (N8I84_28135).
Step 4: (2S)-Lactyl-2-diphospho-5'-guanosine + 7,8-Didemethyl-8-hydroxy-5-deazariboflavin <=> Coenzyme F420-0. 7,8-Didemethyl-8-hydroxy-5-deazariboflavin + (2S)-Lactyl-2-diphospho-5'-guanosine <=> Coenzyme F420-0 + GMP (R09398, EC 2.7.8.28). Catalysed by LPPG:FO 2-phospho-L-lactate transferase: cofD (N8I84_16665).
Step 5: Coenzyme F420-0 <=> Coenzyme F420-1. Reaction R09399. No gene is listed for this step.
Step 6: Coenzyme F420-1 <=> Coenzyme F420. Reaction R09400. No gene is listed for this step.

## Fatty acid biosynthesis, initiation (module M00082, partly present)
Step 1: Acetyl-CoA <=> Malonyl-CoA. ATP + Acetyl-CoA + HCO3- <=> ADP + Orthophosphate + Malonyl-CoA (R00742, EC 6.4.1.2). Catalysed by acetyl-CoA/propionyl-CoA/long-chain acyl-CoA carboxylase, biotin carboxylase, biotin carboxyl carrier protein: N8I84_24980.
Step 2: Malonyl-CoA <=> Malonyl-[acyl-carrier protein]. Malonyl-CoA + Acyl-carrier protein <=> CoA + Malonyl-[acyl-carrier protein] (R01626, EC 2.3.1.39). Catalysed by [acyl-carrier-protein] S-malonyltransferase: N8I84_13245.
Step 3: From the substrate of step 1: Acetyl-CoA <=> Acetyl-[acyl-carrier protein]. Reaction R01624. No gene is listed for this step.
Step 4: Acetyl-[acyl-carrier protein] + Malonyl-[acyl-carrier protein] <=> Acetoacetyl-[acp]. Acetyl-[acyl-carrier protein] + Malonyl-[acyl-carrier protein] <=> Acetoacetyl-[acp] + CO2 + Acyl-carrier protein (R04355, EC 2.3.1.179). Catalysed by 3-oxoacyl-[acyl-carrier-protein] synthase II: fabF (N8I84_13260), N8I84_26760, N8I84_31330.
Alternative to steps 3-4: Acetyl-CoA + Malonyl-[acyl-carrier protein] <=> Acetoacetyl-[acp]. Acetyl-CoA + Malonyl-[acyl-carrier protein] <=> Acetoacetyl-[acp] + CoA + CO2 (R10707, EC 2.3.1.180). Catalysed by 3-oxoacyl-[acyl-carrier-protein] synthase III: N8I84_13250, N8I84_32715.

## Semi-phosphorylative Entner-Doudoroff pathway, gluconate => glycerate-3P (module M00308, partly present)
Step 1: D-Gluconic acid <=> 2-Dehydro-3-deoxy-D-gluconate. Reaction R01538. No gene is listed for this step.
Step 2: 2-Dehydro-3-deoxy-D-gluconate <=> 2-Dehydro-3-deoxy-6-phospho-D-gluconate. ATP + 2-Dehydro-3-deoxy-D-gluconate <=> ADP + 2-Dehydro-3-deoxy-6-phospho-D-gluconate (R01541, EC 2.7.1.45). Catalysed by 2-dehydro-3-deoxygluconokinase: N8I84_25330, N8I84_33070, N8I84_35980, N8I84_38890.
Step 3: 2-Dehydro-3-deoxy-6-phospho-D-gluconate <=> D-Glyceraldehyde 3-phosphate + Pyruvate (R05605, EC 4.1.2.14). Catalysed by 2-dehydro-3-deoxyphosphogluconate aldolase / (4S)-4-hydroxy-2-oxoglutarate aldolase: eda (N8I84_12785), eda (N8I84_33075), N8I84_35975, eda (N8I84_38895).
Step 4: D-Glyceraldehyde 3-phosphate <=> 3-Phospho-D-glyceroyl phosphate. Reaction R01061 (gap, N8I84_35950), as in step 6 of module M00001.
Step 5: 3-Phospho-D-glyceroyl phosphate <=> 3-Phospho-D-glycerate. Reaction R01512 (N8I84_10820), as in step 7 of module M00001.

## Ergothioneine biosynthesis, bacteria, histidine => ergothioneine (module M01062, partly present)
Step 1: L-Glutamate + L-Cysteine <=> gamma-L-Glutamyl-L-cysteine. ATP + L-Glutamate + L-Cysteine <=> ADP + Orthophosphate + gamma-L-Glutamyl-L-cysteine (R00894, EC 6.3.2.2). Catalysed by glutamate---cysteine ligase / carboxylate-amine ligase: N8I84_04390.
Step 2: New starting compound: L-Histidine <=> Hercynine. L-Histidine + 3 S-Adenosyl-L-methionine + H+ <=> Hercynine + 3 S-Adenosyl-L-homocysteine (R01169, EC 2.1.1.44). Catalysed by L-histidine Nalpha-methyltransferase: egtD (N8I84_05495).
Step 3: gamma-L-Glutamyl-L-cysteine + Hercynine <=> gamma-L-Glutamyl-S-(hercyn-2-yl)-L-cysteine S-oxide. Hercynine + gamma-L-Glutamyl-L-cysteine + Oxygen <=> gamma-L-Glutamyl-S-(hercyn-2-yl)-L-cysteine S-oxide + H2O (R11013, EC 1.14.99.50). Catalysed by gamma-glutamyl hercynylcysteine S-oxide synthase: egtB (N8I84_05485).
